guanine and guanosine salvage II in an organism or community that the file does not name
Subsystem of Rectum.out.p_ctg.gfa.seq.fa.len.circular.fa.121 (ParkinsonLab/ChickenGIT_modeling), a genome-scale metabolic model of an organism or community that the file does not name. It holds 14 reactions and 2 genes.

1. Adenosine ribohydrolase (rxn00927_c0), EC 3.2.2.1
   H2O + Adenosine => D-Ribose + Adenine  (cytosol)
   Genes: Rectum_out_p_ctg_gfa_seq_fa_len_circular_72842_74266

2. Xanthosine ribohydrolase (rxn01545_c0), EC 3.2.2.1
   H2O + Xanthosine <=> D-Ribose + XAN  (cytosol)
   Genes: Rectum_out_p_ctg_gfa_seq_fa_len_circular_72842_74266

3. N-D-ribosylpurine ribohydrolase (rxn01683_c0), EC 3.2.2.1
   H2O + Nebularine <=> D-Ribose + Purine  (cytosol)
   Genes: Rectum_out_p_ctg_gfa_seq_fa_len_circular_72842_74266

4. N-D-ribosylpurine ribohydrolase (rxn15319_c0), EC 3.2.2.1
   H2O + Nebularine <=> Purine + beta-D-Ribofuranose  (cytosol)
   Genes: Rectum_out_p_ctg_gfa_seq_fa_len_circular_72842_74266

5. Adenosine ribohydrolase (rxn15162_c0), EC 3.2.2.1
   H2O + Adenosine <=> Adenine + beta-D-Ribofuranose  (cytosol)
   Genes: Rectum_out_p_ctg_gfa_seq_fa_len_circular_72842_74266

6. Guanosine ribohydrolase (rxn15229_c0), EC 3.2.2.1
   H2O + Guanosine <=> Guanine + beta-D-Ribofuranose  (cytosol)
   Genes: Rectum_out_p_ctg_gfa_seq_fa_len_circular_72842_74266

7. GMP:diphosphate 5-phospho-alpha-D-ribosyltransferase (rxn00915_c0), EC 2.4.2.22
   PRPP + Guanine => PPi + H+ + GMP  (cytosol)
   Genes: Rectum_out_p_ctg_gfa_seq_fa_len_circular_671973_672542

8. Inosine ribohydrolase (rxn15248_c0), EC 3.2.2.1
   H2O + Inosine <=> HYXN + beta-D-Ribofuranose  (cytosol)
   Genes: Rectum_out_p_ctg_gfa_seq_fa_len_circular_72842_74266

9. Xanthosine ribohydrolase (rxn15307_c0), EC 3.2.2.1
   H2O + Xanthosine <=> XAN + beta-D-Ribofuranose  (cytosol)
   Genes: Rectum_out_p_ctg_gfa_seq_fa_len_circular_72842_74266

10. XMP:pyrophosphate phosphoribosyltransferase (rxn01544_c0), EC 2.4.2.22
   PRPP + XAN => PPi + H+ + XMP  (cytosol)
   Genes: Rectum_out_p_ctg_gfa_seq_fa_len_circular_671973_672542

11. N-Ribosylnicotinamide ribohydrolase (rxn00942_c0), EC 3.2.2.1
   H2O + N-Ribosylnicotinamide => H+ + D-Ribose + Nicotinamide  (cytosol)
   Genes: Rectum_out_p_ctg_gfa_seq_fa_len_circular_72842_74266

12. Guanosine ribohydrolase (rxn01226_c0), EC 3.2.2.1
   H2O + Guanosine => D-Ribose + Guanine  (cytosol)
   Genes: Rectum_out_p_ctg_gfa_seq_fa_len_circular_72842_74266

13. Inosine ribohydrolase (rxn01299_c0), EC 3.2.2.1
   H2O + Inosine => D-Ribose + HYXN  (cytosol)
   Genes: Rectum_out_p_ctg_gfa_seq_fa_len_circular_72842_74266

14. N-ribosylnicotinamide ribohydrolase (rxn15165_c0), EC 3.2.2.1
   H2O + N-Ribosylnicotinamide => H+ + Nicotinamide + beta-D-Ribofuranose  (cytosol)
   Genes: Rectum_out_p_ctg_gfa_seq_fa_len_circular_72842_74266